Glycolysis / Gluconeogenesis in Chlamydia trachomatis L2b/Ams1
Subsystem of Path2Models BMID000000142068, a genome-scale metabolic model of Chlamydia trachomatis L2b/Ams1. It holds 27 reactions and 31 genes.
The model assigns no subsystems; reactions are grouped by the KEGG pathway of their KEGG reaction, so a group may be only a fragment of its pathway. Arrows are two-way because the pipeline did not curate directions.

reaction | equation | compartment | EC | gene rule | PMID
MNXR2549_i: D-glyceraldehyde-3-phosphate:NAD+ oxidoreductase (phosphorylating) | H(+) + NADH(2-) + 3-phosphonato-D-glyceroyl phosphate(4-) ⇌ D-glyceraldehyde 3-phosphate + NAD(+) + phosphate | intracellular | 1.2.1.12, 1.2.1.13, 1.2.1.59 | L2BAMS1_00531 | -
MNXR5115_i: D-glyceraldehyde-3-phosphate aldose-ketose-isomerase | glycerone phosphate ⇌ D-glyceraldehyde 3-phosphate | intracellular | 5.3.1.1 | L2BAMS1_00337 or MetaCyc_GJU4_346_MONOMER | -
MNXR2550_i: D-glyceraldehyde-3-phosphate:NADP+ oxidoreductase (phosphorylating) | H(+) + 3-phosphonato-D-glyceroyl phosphate(4-) + NADPH ⇌ NADP(+) + D-glyceraldehyde 3-phosphate + phosphate | intracellular | 1.2.1.13, 1.2.1.59 | L2BAMS1_00531 or MetaCyc_GJU4_536_MONOMER | -
MNXR2184_i: D-fructose-1,6-bisphosphate D-glyceraldehyde-3-phosphate-lyase (glycerone-phosphate-forming) | D-fructofuranose 1,6-bisphosphate(4-) ⇌ D-glyceraldehyde 3-phosphate + glycerone phosphate | intracellular | 4.1.2.13 | MetaCyc_GJU4_226_MONOMER | -
MNXR6972_i: D-glyceraldehyde 3-phosphate:NADP+ oxidoreductase | H2O + NADP(+) + D-glyceraldehyde 3-phosphate ⇌ 2 H(+) + 3-phospho-D-glycerate + NADPH | intracellular | 1.2.1.9 | MetaCyc_GJU4_536_MONOMER | -
MNXR4195_i: 2-Phospho-D-glycerate 2,3-phosphomutase | 3-phospho-D-glycerate ⇌ 2-phospho-D-glycerate | intracellular | 5.4.2.1, 5.4.2.4 | L2BAMS1_00762 or MetaCyc_GJU4_763_MONOMER | -
MNXR1898_i: 2-phospho-D-glycerate hydro-lyase (phosphoenolpyruvate-forming) | H2O + phosphoenolpyruvate ⇌ 2-phospho-D-glycerate | intracellular | 4.2.1.11 | L2BAMS1_00614 or MetaCyc_GJU4_618_MONOMER | -
MNXR4189_i: ATP:3-phospho-D-glycerate 1-phosphotransferase | 3-phosphonato-D-glyceroyl phosphate(4-) + ADP ⇌ 3-phospho-D-glycerate + ATP | intracellular | 2.7.2.3 | L2BAMS1_00732 or MetaCyc_GJU4_733_MONOMER | -
MNXR60456_i: enzyme N6-(dihydrolipoyl)lysine:NAD+ oxidoreductase | H(+) + NADH(2-) + Enzyme N6-(lipoyl)lysine ⇌ dihydrolipoylprotein + NAD(+) | intracellular | 1.8.1.4 | L2BAMS1_00584 or L2BAMS1_00056 or L2BAMS1_00057 or L2BAMS1_00414 or L2BAMS1_00351 or L2BAMS1_00250 or L2BAMS1_00251 or L2BAMS1_00252 | -
MNXR15075_i: acetyl-CoA:enzyme N6-(dihydrolipoyl)lysine S-acetyltransferase | dihydrolipoylprotein + acetyl-CoA(4-) ⇌ CoA + [Dihydrolipoyllysine-residue acetyltransferase] S-acetyldihydrolipoyllysine | intracellular | 2.3.1.12 | L2BAMS1_00252 or L2BAMS1_00250 or L2BAMS1_00251 or L2BAMS1_00584 | -
MNXR59470_i: R03270 | H(+) + [Dihydrolipoyllysine-residue acetyltransferase] S-acetyldihydrolipoyllysine + Thiamine diphosphate ⇌ 2-Hydroxyethyl-ThPP + Enzyme N6-(lipoyl)lysine | intracellular | 1.2.4.1 | L2BAMS1_00250 or L2BAMS1_00251 or L2BAMS1_00252 or L2BAMS1_00584 | -
MNXR59103_i: pyruvate:thiamin diphosphate acetaldehydetransferase (decarboxylating) | H(+) + H(+) + pyruvate + Thiamine diphosphate ⇌ CO(2) + 2-Hydroxyethyl-ThPP | intracellular | 1.2.4.1, 2.2.1.6, 4.1.1.1 | L2BAMS1_00250 or L2BAMS1_00251 or L2BAMS1_00252 or L2BAMS1_00584 or MetaCyc_GJU4_259_MONOMER or MetaCyc_GJU4_260_MONOMER or MetaCyc_GJU4_261_MONOMER | -
MNXR55831_i: GTP:oxaloacetate carboxy-lyase (adding GTP;phosphoenolpyruvate-forming) | H(+) + oxaloacetate + GTP ⇌ CO(2) + GDP(2-) + phosphoenolpyruvate | intracellular | 4.1.1.32 | L2BAMS1_00750 or MetaCyc_GJU4_751_MONOMER | -
MNXR57656_i: ITP:oxaloacetate carboxy-lyase (adding ITP; phosphoenolpyruvate-forming) | H(+) + CO(2) + phosphoenolpyruvate + IDP ⇌ ITP(3-) + oxaloacetate | intracellular | 4.1.1.32, 4.1.1.49 | L2BAMS1_00750 | -
MNXR4383_i: ATP:oxaloacetate carboxy-lyase (transphosphorylating;phosphoenolpyruvate-forming) | CO(2) + ADP + phosphoenolpyruvate ⇌ ATP + oxaloacetate | intracellular | 4.1.1.49 | L2BAMS1_00750 or MetaCyc_GJU4_751_MONOMER | -
MNXR56605_i: pyruvate:ferredoxin 2-oxidoreductase (CoA-acetylating) | H(+) + CO(2) + reduced ferredoxin + acetyl-CoA(4-) ⇌ CoA + oxidized ferredoxin + pyruvate | intracellular | 1.2.7.-, 1.2.7.1 | L2BAMS1_00250 or L2BAMS1_00251 or L2BAMS1_00252 or L2BAMS1_00584 | -
MNXR4545_i: ATP:pyruvate 2-O-phosphotransferase | pyruvate + ATP ⇌ H(+) + ADP + phosphoenolpyruvate | intracellular | 2.7.1.40 | L2BAMS1_00342 or L2BAMS1_00525 or MetaCyc_GJU4_351_MONOMER | -
MNXR3215_i: (S)-Lactate:NAD+ oxidoreductase | H(+) + NADH(2-) + pyruvate ⇌ (S)-lactate + NAD(+) | intracellular | 1.1.1.27 | - | -
MNXR39694_i: ATP:D-fructose-6-phosphate 1-phosphotransferase | H(+) + D-fructofuranose 1,6-bisphosphate(4-) + ADP ⇌ ATP + beta-D-fructofuranose 6-phosphate(2-) | intracellular | 2.7.1.11 | L2BAMS1_00206 | -
MNXR35757_i: alpha-D-Glucose 6-phosphate ketol-isomerase | beta-D-fructofuranose 6-phosphate(2-) ⇌ alpha-D-glucose 6-phosphate(2-) | intracellular | 5.3.1.9 | L2BAMS1_00391 or MetaCyc_GJU4_399_MONOMER | -
MNXR6501_i: alpha-D-Glucose 6-phosphate ketol-isomerase | alpha-D-glucose 6-phosphate(2-) ⇌ beta-D-glucose 6-phosphate(2-) | intracellular | 5.1.3.15, 5.3.1.9 | L2BAMS1_00391 | -
MNXR31472_i: D-glucose-6-phosphate aldose-ketose-isomerase | beta-D-fructofuranose 6-phosphate(2-) ⇌ beta-D-glucose 6-phosphate(2-) | intracellular | 5.3.1.9 | L2BAMS1_00391 or MetaCyc_GJU4_399_MONOMER | -
MNXR5673_i: ATP:beta-D-glucose 6-phosphotransferase | H(+) + beta-D-glucose 6-phosphate(2-) + ADP ⇌ beta-D-glucose + ATP | intracellular | 2.7.1.1, 2.7.1.2 | - | -
MNXR6549_i: D-glucose 1-epimerase | beta-D-glucose ⇌ alpha-D-glucose | intracellular | 5.1.3.3 | - | -
MNXR34277_i: alpha-D-Glucose 1-phosphate 1,6-phosphomutase | alpha-D-glucose 6-phosphate(2-) ⇌ alpha-D-glucose 1-phosphate(2-) | intracellular | 5.4.2.10, 5.4.2.2, 5.4.2.5, 5.4.2.6, 5.4.2.8 | MetaCyc_GJU4_309_MONOMER | -
MNXR39683_i: D-Fructose-1,6-bisphosphate 1-phosphohydrolase | H2O + D-fructofuranose 1,6-bisphosphate(4-) ⇌ beta-D-fructofuranose 6-phosphate(2-) + phosphate | intracellular | 3.1.3.11 | L2BAMS1_00206 | -
MNXR39702_i: ADP:D-fructose-6-phosphate 1-phosphotransferase | H(+) + AMP + D-fructofuranose 1,6-bisphosphate(4-) ⇌ ADP + beta-D-fructofuranose 6-phosphate(2-) | intracellular | 2.7.1.146 | L2BAMS1_00206 | -

Genes: L2BAMS1_00250, L2BAMS1_00251, L2BAMS1_00252, L2BAMS1_00584, MetaCyc_GJU4_259_MONOMER, MetaCyc_GJU4_260_MONOMER, MetaCyc_GJU4_261_MONOMER, L2BAMS1_00342, L2BAMS1_00525, MetaCyc_GJU4_351_MONOMER, L2BAMS1_00614, MetaCyc_GJU4_618_MONOMER, L2BAMS1_00762, MetaCyc_GJU4_763_MONOMER, L2BAMS1_00531, L2BAMS1_00337, MetaCyc_GJU4_346_MONOMER, L2BAMS1_00206, L2BAMS1_00391, MetaCyc_GJU4_399_MONOMER, L2BAMS1_00056, L2BAMS1_00057, L2BAMS1_00414, L2BAMS1_00351, L2BAMS1_00732, MetaCyc_GJU4_733_MONOMER, L2BAMS1_00750, MetaCyc_GJU4_751_MONOMER, MetaCyc_GJU4_536_MONOMER, MetaCyc_GJU4_309_MONOMER, MetaCyc_GJU4_226_MONOMER